One subsystem of model_spneumoniaeR6 (BioSystemsUM/biomeneco), a genome-scale metabolic model of an organism or community that the file does not name: 8 reactions and 7 genes.

1. ATP+Pantothenate=>ADP+D-4'-Phosphopantothenate, EC 2.7.1.33
   ATP + Pantothenate -> D-4'-Phosphopantothenate + ADP  (inlasmic)
   Genes: coaA
   KEGG R03018

2. ATP+D-4'-Phosphopantothenate+L-Cysteine=>AMP+Diphosphate+(R)-4'-Phosphopantothenoyl-L-cysteine, EC 6.3.2.5
   ATP + D-4'-Phosphopantothenate + L-Cysteine -> AMP + (R)-4'-Phosphopantothenoyl-L-cysteine + Diphosphate  (inlasmic)
   Genes: dfp-C-terminus
   KEGG R04230

3. (R)-4'-Phosphopantothenoyl-L-cysteine=>Pantetheine4'-phosphate+CO2, EC 4.1.1.36
   (R)-4'-Phosphopantothenoyl-L-cysteine -> Pantetheine 4'-phosphate + CO2  (inlasmic)
   Genes: dfp-C-terminus and dfp-N-terminus
   KEGG R03269

4. ATP+Pantetheine4'-phosphate<=>Diphosphate+Dephospho-CoA, EC 2.7.7.3
   Pantetheine 4'-phosphate + ATP <-> Dephospho-CoA + Diphosphate  (inlasmic)
   Genes: coaD
   KEGG R03035

5. ATP+Dephospho-CoA=>ADP+CoA, EC 2.7.1.24
   Dephospho-CoA + ATP -> CoA + ADP  (inlasmic)
   Genes: coaE
   KEGG R00130

6. CTP+D-4'-Phosphopantothenate+L-Cysteine=>CMP+Diphosphate+(R)-4'-Phosphopantothenoyl-L-cysteine, EC 6.3.2.5
   D-4'-Phosphopantothenate + CTP + L-Cysteine -> CMP + (R)-4'-Phosphopantothenoyl-L-cysteine + Diphosphate  (inlasmic)
   Genes: dfp-C-terminus
   KEGG R04231

7. 3-Methyl-2-oxobutanoicacid+L-Glutamate=>L-Valine+2-Oxoglutarate, EC 2.6.1.42, 2.6.1.6
   3-Methyl-2-oxobutanoic acid + L-Glutamate -> L-Valine + 2-Oxoglutarate  (inlasmic)
   Genes: ilvE
   KEGG R01214

8. Apo-[acyl-carrier-protein]+CoA=>Adenosine3,5-bisphosphate+Acyl-carrierprotein, EC 2.7.8.7
   CoA + Apo-[acyl-carrier-protein] -> Acyl-carrier protein + Adenosine 3',5'-bisphosphate  (inlasmic)
   Genes: acpS
   KEGG R01625

Genes: coaA, coaE, coaD, dfp-C-terminus, dfp-N-terminus, ilvE, acpS

Subsystem: Pantothenate and CoA biosynthesis